One subsystem of AGORA2 Helicobacter pylori NQ4044, a genome-scale metabolic model of Helicobacter pylori NQ4044, version 2.01: 7 reactions and 13 genes.
Reactions are grouped by the subsystem they have in other AGORA2 strains.

1. Acetyl-CoA:carbon-dioxide ligase (ADP-forming), EC 6.4.1.2
   Acetyl-CoA + Carboxybiotin-carboxyl-carrier protein → Holocarboxylase (biotin covalent bound to Lys residue of apoC) + Malonyl-CoA  (cytoplasm)
   Genes: AYS04_RS03755 and AYS04_RS05925

2. Acyl-CoA hydrolase
   Acyl coenzyme A + H2O ⇌ R total + CoA + 2 H+  (cytoplasm)
   Genes: AYS04_RS05605

3. (R)-Acetoin racemase
   (R)-Acetoin ⇌ (S)-Acetoin  (cytoplasm)
   Genes: WP_000861452.1 or AYS04_RS00075

4. (S)-alpha-hydroxyglutarate dehydrogenase
   NAD+ + (S)-2-Hydroxyglutarate ⇌ 2-Oxoglutarate + H+ + NADH  (cytoplasm)
   Genes: WP_000285062.1 or AYS04_RS00885

5. alcohol dehydrogenase (glycerol), EC 1.1.1.1
   D-Glyceraldehyde + H+ + NADH ⇌ Glycerol + NAD+  (cytoplasm)
   Genes: AYS04_RS02960

6. Pyruvate-flavodoxin oxidoreductase (EC 1.2.7.-), EC 1.2.7.1
   Acetyl-CoA + CO2 + Reduced ferredoxin ⇌ CoA + Oxidized ferredoxin + H+ + Pyruvate  (cytoplasm)
   Genes: AYS04_RS02935 or AYS04_RS02920 or AYS04_RS02925 or AYS04_RS02930

7. 2-aceto-2-hydroxybutanoate synthase, EC 2.2.1.6
   2-Oxobutanoate + H+ + Pyruvate → (S)-2-Aceto-2-hydroxybutanoate + CO2  (cytoplasm)
   Genes: WP_000751320.1

Genes: AYS04_RS03755, AYS04_RS05925, WP_000751320.1, AYS04_RS05605, WP_000861452.1, AYS04_RS00075, WP_000285062.1, AYS04_RS00885, AYS04_RS02960, AYS04_RS02935, AYS04_RS02920, AYS04_RS02925, AYS04_RS02930

Subsystem: Pyruvate metabolism